SRR22360817_bin.7 (ParkinsonLab/Chicken_microbiome): pyrimidine deoxyribonucleotides de novo biosynthesis III
Organism: an organism or community that the file does not name
15 reactions and 2 genes.

reaction | equation | compartment | EC | gene rule | PMID
NAD+ phosphohydrolase | H2O + NAD -> 2 H+ + AMP + Nicotinamide ribonucleotide | cytosol | 3.6.1.23, 3.6.1.9, 3.6.1.19 | k141_143647_627_1211 or k141_8638_1004_399 | -
FAD nucleotidohydrolase | H2O + FAD -> 2 H+ + AMP + FMN | cytosol | 3.6.1.23, 3.6.1.9, 3.6.1.19 | k141_143647_627_1211 or k141_8638_1004_399 | -
UDP-glucose glucophosphohydrolase | H2O + UDP-glucose -> 2 H+ + UMP + Glucose-1-phosphate | cytosol | 3.6.1.23, 3.6.1.9, 3.6.1.19 | k141_143647_627_1211 or k141_8638_1004_399 | -
GTP diphosphohydrolase (diphosphate-forming) | H2O + GTP -> 2 H+ + PPi + GMP | cytosol | 3.6.1.23, 3.6.1.9, 3.6.1.19 | k141_143647_627_1211 or k141_8638_1004_399 | -
3'-phosphoadenylyl-sulfate sulfohydrolase | H2O + 3-phosphoadenylylsulfate -> 2 H+ + Adenosine 3-5-bisphosphate + Sulfate | cytosol | 3.6.1.23, 3.6.1.9, 3.6.1.19 | k141_143647_627_1211 or k141_8638_1004_399 | -
Uridine triphosphate pyrophosphohydrolase | H2O + UTP -> 2 H+ + PPi + UMP | cytosol | 3.6.1.23, 3.6.1.9, 3.6.1.19 | k141_143647_627_1211 or k141_8638_1004_399 | -
Inosine 5'-triphosphate pyrophosphohydrolase | H2O + ITP -> 2 H+ + PPi + IMP | cytosol | 3.6.1.23, 3.6.1.9, 3.6.1.19 | k141_143647_627_1211 or k141_8638_1004_399 | -
2'-Deoxyguanosine 5'-triphosphate diphosphohydrolase | H2O + dGTP -> 2 H+ + PPi + dGMP | cytosol | 3.6.1.23, 3.6.1.9, 3.6.1.19 | k141_143647_627_1211 or k141_8638_1004_399 | -
dUTP nucleotidohydrolase | H2O + dUTP -> 2 H+ + PPi + dUMP | cytosol | 3.6.1.23, 3.6.1.9, 3.6.1.19 | k141_143647_627_1211 or k141_8638_1004_399 | -
XTP pyrophosphohydrolase | H2O + XTP -> 2 H+ + PPi + XMP | cytosol | 3.6.1.23, 3.6.1.9, 3.6.1.19 | k141_143647_627_1211 or k141_8638_1004_399 | -
Deamino-NAD+ nucleotidohydrolase | H2O + Deamido-NAD -> 2 H+ + AMP + Nicotinate ribonucleotide | cytosol | 3.6.1.23, 3.6.1.9, 3.6.1.19 | k141_143647_627_1211 or k141_8638_1004_399 | -
Dephospho-CoA nucleotidohydrolase | H2O + Dephospho-CoA -> 2 H+ + AMP + Phosphopantetheine | cytosol | 3.6.1.23, 3.6.1.9, 3.6.1.19 | k141_143647_627_1211 or k141_8638_1004_399 | -
2'-Deoxyinosine-5'-triphosphate pyrophosphohydrolase | H2O + dITP -> 2 H+ + PPi + dIMP | cytosol | 3.6.1.23, 3.6.1.9, 3.6.1.19 | k141_143647_627_1211 or k141_8638_1004_399 | -
Dinucleotide nucleotidohydrolase | H2O + Dinucleotide -> 2 Mononucleotide | cytosol | 3.6.1.23, 3.6.1.9, 3.6.1.19 | k141_143647_627_1211 or k141_8638_1004_399 | -
inosine triphosphate pyrophosphatase | H2O + 6-Thioinosine-5'-triphosphate -> H+ + PPi + 6-Thioinosine 5'-monophosphate | cytosol | 3.6.1.23, 3.6.1.9, 3.6.1.19 | k141_143647_627_1211 or k141_8638_1004_399 | -